Saccharomyces cerevisiae-O-971.6200882588859 (SandraCastilloPriego/CarveFungi), a genome-scale metabolic model of Saccharomyces cerevisiae: subsystems with one or two reactions
The model file names no subsystems; reactions are grouped by the subsystem or pathway that their identifiers have in BiGG, VMH, KEGG or MetaCyc, so a group may be only a fragment of its pathway.

Furfural degradation
1. hydroxymethylfurfural reductase (1.1.1.-)
   2,5-furandimethanol + NAD(1-) <=> H+ + 5-hydroxymethyluracil + NADH(2-)  (cytosol)

superpathway of ergosterol biosynthesis I
1. (1.1.1.270)
   H+ + NADPH(4-) + zymosterone <=> NADP(3-) + zymosterol  (endoplasmic reticulum)
2. squalene synthase (2.5.1.21)
   2 2-trans,6-trans-farnesyl diphosphate(3-) + H+ + NADPH(4-) => NADP(3-) + 2 diphosphate(3-) + squalene  (endoplasmic reticulum)

Butanoate metabolism
1. (R.R)-Butane-2.3-diol:NAD+ oxidoreductase (1.1.1.4)
   (R)-acetoin + H+ + NADH(2-) <=> (R,R)-butane-2,3-diol + NAD(1-)  (cytosol)
   Genes: NP_009340.1 or NP_009341.2
2. (R,R)-Butane-2,3-diol:NAD+ oxidoreductase, EC 1.1.1.4
   meso-butane-2,3-diol + NAD(1-) <=> (R)-acetoin + H+ + NADH(2-)  (cytosol)
   Genes: NP_009340.1 or NP_009341.2

superpathway of branched chain amino acid biosynthesis
1. (R)-2.3-dihydroxy-3-methylbutanoate:NADP+ oxidoreductase (isomerizing) (1.1.1.86|1.1.1.383)
   (S)-2-acetolactate + NADPH(4-) => (R)-2,3-dihydroxy-3-methylbutanoate + NADP(3-)  (mitochondrion)
   Genes: NP_013459.1

Taurine and hypotaurine metabolism
1. 3-Sulfo-L-alanine carboxy-lyase (taurine-forming) (4.1.1.15), EC 4.1.1.29
   H+ + L-cysteate(1-) => CO2 + taurine zwitterion  (cytosol)
   Genes: NP_013976.1
2. Taurine. 2-oxoglutarate:O2 oxidoreductase (sulfite-forming) (1.14.11.17), EC 1.14.11.-
   2-oxoglutarate + dioxygen + taurine zwitterion => ammonioacetaldehyde + CO2 + H+ + sulfite + succinate(2-)  (cytosol)
   Genes: NP_013043.1

Retinol metabolism
1. retinal:oxygen oxidoreductase (1.2.3.1)
   H2O + dioxygen + All-trans-Retinal => hydrogen peroxide + H+ + retinoate  (cytosol)

pyruvate fermentation to acetate and lactate I
1. pyruvate:NAD+ 2-oxidoreductase (CoA-acetylating) (1.2.4.1|1.8.1.4|2.3.1.12)
   coenzyme A(4-) + NAD(1-) + pyruvate => acetyl-CoA(4-) + CO2 + NADH(2-)  (mitochondrion)
   Genes: NP_116635.1 or NP_011709.1 or NP_014328.3 or NP_011105.4

superpathway of cytosolic glycolysis (plants), pyruvate dehydrogenase and TCA cycle
1. 2-Oxoglutarate dehydrogenase complex (1.2.4.2|1.8.1.4), EC 2.3.1.61
   2-oxoglutarate + coenzyme A(4-) + NAD(1-) => CO2 + NADH(2-) + succinyl-CoA  (mitochondrion)
   Genes: NP_012141.1 or NP_116635.1 or NP_010432.3

Synthesis and degradation of ketone bodies
1. acetyl-CoA:acetoacetyl-CoA C-acetyltransferase (thioester-hydrolysing. carboxymethyl-forming) (2.3.3.10)
   acetoacetyl-CoA(4-) + acetyl-CoA(4-) + H2O => coenzyme A(4-) + H+ + (S)-3-hydroxy-3-methylglutaryl-CoA  (cytosol)
2. (S)-3-hydroxy-3-methylglutaryl-CoA acetoacetate-lyase (acetyl-CoA-forming) (4.1.3.4)
   (S)-3-hydroxy-3-methylglutaryl-CoA => acetoacetate + acetyl-CoA(4-)  (cytosol)
   Genes: NP_011801.1

N-Glycan biosynthesis
1. GDPmannose:dolichyl-phosphate O-D-mannosyltransferase (2.4.1.83)
   dolichyl phosphate + GDP-alpha-D-mannose(2-) => dolichyl D-mannosyl phosphate + GDP(3-) + 2 H+  (endoplasmic reticulum)

ubiquinol-6 bypass biosynthesis (eukaryotic)
1. (2.5.1.-), EC 2.5.1.87
   3,4-dihydroxybenzoate + all-trans-hexaprenyl diphosphate => 3-hexaprenyl-4,5-dihydroxybenzoate + diphosphate(3-)  (mitochondrion)
   Genes: NP_010088.1

ophiobolin F biosynthesis
1. geranylgeranyl-diphosphate:isopentenyl-diphosphate transtransferase (2.5.1.81), EC 2.5.1.87
   geranylgeranyl diphosphate(3-) + isopentenyl diphosphate => all-trans-pentaprenyl diphosphate(3-) + diphosphate(3-)  (cytosol)
2. geranylgeranyl-diphosphate:isopentenyl-diphosphate transtransferase (2.5.1.81), EC 2.5.1.87
   geranylgeranyl diphosphate(3-) + isopentenyl diphosphate => all-trans-pentaprenyl diphosphate(3-) + diphosphate(3-)  (endoplasmic reticulum)

L-tryptophan degradation VIII (to tryptophol)
1. L-Tryptophan:phenylpyruvate aminotransferase (2.6.1.28)
   keto-phenylpyruvate + L-tryptophan zwitterion => 3-(indol-3-yl)pyruvate + L-phenylalanine zwitterion  (cytosol)
   Genes: NP_012005.1

Biotin metabolism
1. S-Adenosyl-L-methionine:8-amino-7-oxononanoate aminotransferase (2.6.1.62)
   8-amino-7-oxonooic acid zwitterion + S-adenosyl-L-methionine zwitterion + H+ <=> S-adenosyl-4-methylthio-2-oxobutanoate + 7,8-diaminonooate cation  (cytosol)
   Genes: NP_014456.1

sedoheptulose bisphosphate bypass
1. phosphofructokinase (2.7.1.11)
   ATP(4-) + sedoheptulose 7-phosphate(2-) => ADP(3-) + H+ + sedoheptulose 1,7-bisphosphate(4-)  (cytosol)
   Genes: NP_011756.1 or NP_013932.1

NAD/NADH phosphorylation and dephosphorylation
1. ATP:NADH 2'-phosphotransferase (2.7.1.86)
   ATP(4-) + NADH(2-) => ADP(3-) + H+ + NADPH(4-)  (mitochondrion)
   Genes: NP_015136.1
2. (3.1.3.-)
   H2O + NADPH(4-) => NADH(2-) + phosphate  (cytosol)

Thiamine metabolism
1. ATP:thiamine diphosphotransferase (2.7.6.2)
   ATP(4-) + thiamine(1+) => AMP(2-) + H+ + thiamine(+) diphosphate(3-)  (cytosol)
   Genes: NP_012676.3 or NP_014786.1
2. ATP:thiamine-diphosphate phosphotransferase (2.7.4.15|2.7.6.2)
   ATP(4-) + thiamine(+) diphosphate(3-) => ADP(3-) + thiamine(+) triphosphate(4-)  (cytosol)
   Genes: NP_012676.3 or NP_014786.1

inositol diphosphates biosynthesis
1. ATP:1D-myo-inositol 1-diphosphate 2.3.4.5.6-pentakisphosphate 5-phosphotransferase (2.7.4.21)
   ATP(4-) + H+ + 1-diphospho-1D-myo-inositol 2,3,4,5,6-pentakisphosphate(13-) => ADP(3-) + 1,5-bis(diphospho)-1D-myo-inositol 2,3,4,6-tetrakisphosphate(13-)  (cytosol)
   Genes: NP_010300.3

Ether lipid metabolism
1. (2.7.8.2)
   1,2-diacyl-sn-glycerol + CDP-choline(1-) => CMP(2-) + 1,2-diacyl-sn-glycero-3-phosphocholine  (cytosol)
   Genes: NP_011991.1
2. (2.7.8.2)
   1,2-diacyl-sn-glycerol + CDP-choline(1-) => CMP(2-) + 1,2-diacyl-sn-glycero-3-phosphocholine  (endoplasmic reticulum)

tRNA splicing I
1. phosphohydrolase (3.1.4.-)
   ADP-D-ribose 1',2'-cyclic phosphate(3-) + H2O => ADP ribose 1''-phosphate + H+  (cytosol)

firefly bioluminescence
1. (3.2.1.21)
   alpha-D-glucose + hydroquinone => arbutin + H2O  (cytosol)
   Genes: NP_012528.1

superpathway of chorismate metabolism
1. GTP 7,8-8,9-dihydrolase(3.5.4.16)
   GTP(4-) + H2O => 7,8-dihydroneopterin 3'-triphosphate(4-) + formate + H+  (cytosol)
   Genes: NP_011783.1

Cyanoamino acid metabolism
1. alpha-Aminopropiononitrile aminohydrolase (3.5.5.1)
   alpha-aminopropionitrile + 2 H2O + H+ => L-alanine zwitterion + ammonium  (cytosol)
   Genes: NP_012102.1
2. gamma-Amino-gamma-cyanobutanoate aminohydrolase (3.5.5.1)
   gamma-amino-gamma-cyanobutanoate + 2 H2O => L-glutamate + ammonium  (cytosol)
   Genes: NP_012102.1

(aminomethyl)phosphonate degradation
1. diphosphate phosphohydrolase (3.6.1.1)
   H2O + diphosphate(3-) => H+ + 2 phosphate  (cytosol)
   Genes: NP_013994.1 or NP_009565.1
2. diphosphate phosphohydrolase (3.6.1.1)
   H2O + diphosphate(3-) => H+ + 2 phosphate  (mitochondrion)
   Genes: NP_013994.1

pyruvate fermentation to ethanol II
1. pyruvate carboxy-lyase (acetaldehyde-forming) (4.1.1.1)
   H+ + pyruvate => acetaldehyde + CO2  (cytosol)
   Genes: NP_010203.1 or NP_013145.1 or NP_013235.1

pyruvate fermentation to acetoin III
1. pyruvate decarboxylase facilitated (4.1.1.1)
   acetaldehyde + H+ + pyruvate => (R)-acetoin + CO2  (cytosol)
   Genes: NP_010203.1 or NP_013145.1 or NP_013235.1
2. (4.1.1.1)
   2 acetaldehyde => (R)-acetoin  (cytosol)
   Genes: NP_010203.1 or NP_013145.1 or NP_013235.1

fatty acid elongation -- saturated
1. 3-hydroxyacyl-[acyl-carrier-protein] dehydratase (4.2.1.59), EC 2.3.1.86
   (R)-3-hydroxy-butanoyl-[acp] + 2 H+ => (2E)-butenoyl-[acp] + H2O  (cytosol)
   Genes: NP_012739.1
2. 3-hydroxyacyl-[acyl-carrier-protein] dehydratase (4.2.1.59), EC 2.3.1.86
   (R)-3-hydroxy-octanoyl-[acp] + 2 H+ => H2O + (2E)-octenoyl-[acp]  (cytosol)
   Genes: NP_012739.1

L-tryptophan degradation XI (mammalian, via kynurenine)
1. spontaneous reaction
   4-(2-aminophenyl)-2,4-dioxobutanoate => H2O + kynurenate  (cytosol)

dehydro-D-arabinono-1,4-lactone biosynthesis
1. UF03570_C, EC 1.1.3.37
   D-arabinono-1,4-lactone + dioxygen => hydrogen peroxide + dehydro-D-arabinono-1,4-lactone  (cytosol)
   Genes: NP_013624.1

superoxide radicals degradation
1. superoxide:superoxide oxidoreductase, EC 1.15.1.1
   2 superoxide + 2 H+ => hydrogen peroxide + dioxygen  (mitochondrion)
   Genes: NP_010634.3 or NP_012635.1

Aminobenzoate degradation
1. 4-nitrophenyl phosphate phosphohydrolase, EC 3.1.3.1, 3.1.3.2, 3.1.3.41
   H2O + 4-nitrophenyl phosphate <=> H+ + phosphate + 4-nitrophenol  (cytosol)
   Genes: NP_010260.1 or NP_012087.1 or NP_009650.1 or NP_009651.3 or NP_009434.1 or NP_012879.1

N6-L-threonylcarbamoyladenosine37-modified tRNA biosynthesis
1. ATP:L-threonyl,bicarbonate adenylyltransferase, EC 2.7.7.87
   ATP(4-) + hydrogencarbonate + D-threonine => diphosphate(3-) + H2O + L-threonylcarbamoyl adenylate  (cytosol)
   Genes: NP_011346.1